C_comes_ATCC27758 (cumbof/muODE): sulfolactate degradation III
Organism: an organism or community that the file does not name
7 reactions and 2 genes.

1. L-Aspartate:2-oxoglutarate aminotransferase, EC 2.6.1.1, 2.6.1.57, 2.6.1.27
   2-Oxoglutarate + L-Aspartate <=> L-Glutamate + Oxaloacetate  (cytosol)
   Genes: NZ_DS499516_1_95 or NZ_DS499539_1_54
   KEGG R00355; MetaNetX MNXR96079

2. L-Phenylalanine:2-oxoglutarate aminotransferase, EC 2.6.1.1, 2.6.1.57, 2.6.1.27
   2-Oxoglutarate + L-Phenylalanine <=> L-Glutamate + Phenylpyruvate  (cytosol)
   Genes: NZ_DS499516_1_95 or NZ_DS499539_1_54
   MetaNetX MNXR102631

3. L-Tyrosine:2-oxoglutarate aminotransferase, EC 2.6.1.1, 2.6.1.57, 2.6.1.27
   2-Oxoglutarate + L-Tyrosine <=> L-Glutamate + p-hydroxyphenylpyruvate  (cytosol)
   Genes: NZ_DS499516_1_95 or NZ_DS499539_1_54
   KEGG R00734; MetaNetX MNXR105000

4. L-Cysteine:2-oxoglutarate aminotransferase, EC 2.6.1.1, 2.6.1.57, 2.6.1.27
   2-Oxoglutarate + L-Cysteine <=> L-Glutamate + Mercaptopyruvate  (cytosol)
   Genes: NZ_DS499516_1_95 or NZ_DS499539_1_54
   KEGG R00895, R00896; MetaNetX MNXR96990

5. L-Cysteate:2-oxoglutarate aminotransferase, EC 2.6.1.1, 2.6.1.57, 2.6.1.27
   2-Oxoglutarate + L-Cysteate <=> L-Glutamate + 3-Sulfopyruvate  (cytosol)
   Genes: NZ_DS499516_1_95 or NZ_DS499539_1_54
   KEGG R02433; MetaNetX MNXR95161

6. 3-Sulfino-L-alanine:2-oxoglutarate aminotransferase, EC 2.6.1.1, 2.6.1.57, 2.6.1.27
   2-Oxoglutarate + 3-Sulfinoalanine <=> L-Glutamate + 3-Sulfinopyruvate  (cytosol)
   Genes: NZ_DS499516_1_95 or NZ_DS499539_1_54
   KEGG R02619; MetaNetX MNXR107620

7. L-erythro-4-Hydroxyglutamate:2-oxoglutarate aminotransferase, EC 2.6.1.1, 2.6.1.57, 2.6.1.27
   2-Oxoglutarate + (2S,4R)-2-amino-4-hydroxypentanedioate <=> L-Glutamate + (2R)-2-hydroxy-4-oxopentanedioate  (cytosol)
   Genes: NZ_DS499516_1_95 or NZ_DS499539_1_54

Genes: NZ_DS499516_1_95, NZ_DS499539_1_54